One subsystem of Pseudomonas_aeruginosa_BLD16_1_SEED_model (liaochen1988/Source_code_for_Pseudomonas_Metabolomics_Paper), a genome-scale metabolic model of Pseudomonas aeruginosa: 18 reactions and 28 genes.
The model file names no subsystems; reactions are grouped by the subsystem or pathway that their identifiers have in BiGG, VMH, KEGG or MetaCyc, so a group may be only a fragment of its pathway.

1. N-Acetyl-L-aspartate amidohydrolase, EC 3.5.1.15
   H2O + N-Acetyl-L-aspartate <=> Acetate + L-Aspartate  (cytosol_0)
   Genes: fig|287.6642.peg.5831

2. L-Aspartic acid:oxygen oxidoreductase (deaminating), EC 1.4.3.16, 1.4.3.2
   H2O + O2 + L-Aspartate => NH3 + H2O2 + Oxaloacetate  (cytosol_0)
   Genes: fig|287.6642.peg.5013

3. L-Aspartate:2-oxoglutarate aminotransferase, EC 2.6.1.1
   2-Oxoglutarate + L-Aspartate <=> L-Glutamate + Oxaloacetate  (cytosol_0)
   Genes: fig|287.6642.peg.3510 or fig|287.6642.peg.6467 or fig|287.6642.peg.4898 or fig|287.6642.peg.5892 or fig|287.6642.peg.314 or fig|287.6642.peg.857

4. L glutamine D fructose 6 phosphate isomerase deaminating, EC 2.6.1.16
   L-Glutamine + D-fructose-6-phosphate <=> L-Glutamate + D-Glucosamine phosphate  (cytosol_0)
   Genes: fig|287.6642.peg.2331

5. S 1 pyrroline 5 carboxylate NAD oxidoreductase, EC 1.5.1.12
   2 H2O + NAD + 1-Pyrroline-5-carboxylate <=> NADH + L-Glutamate + H+  (cytosol_0)
   Genes: fig|287.6642.peg.4992

6. L-Glutamate:NAD+ oxidoreductase (deaminating), EC 1.4.1.2, 1.4.1.3, 1.4.1.4
   H2O + NAD + L-Glutamate <=> NADH + NH3 + 2-Oxoglutarate + H+  (cytosol_0)
   Genes: fig|287.6642.peg.2031

7. 4-Aminobutanoate:2-oxoglutarate aminotransferase, EC 2.6.1.19
   2-Oxoglutarate + GABA <=> L-Glutamate + 4-Oxobutanoate  (cytosol_0)
   Genes: fig|287.6642.peg.312

8. L-Glutamate:ammonia ligase (ADP-forming), EC 6.3.1.2
   ATP + NH3 + L-Glutamate => ADP + Phosphate + L-Glutamine + H+  (cytosol_0)
   Genes: fig|287.6642.peg.6058

9. L-aspartate:L-glutamine amido-ligase (AMP-forming), EC 6.3.5.4
   H2O + ATP + L-Aspartate + L-Glutamine => PPi + AMP + L-Glutamate + 2 H+ + L-Asparagine  (cytosol_0)
   Genes: fig|287.6642.peg.1951 or fig|287.6642.peg.5914 or fig|287.6642.peg.3526 or fig|287.6642.peg.60 or fig|287.6642.peg.1629

10. L-Glutamate:NADP+ oxidoreductase (deaminating), EC 1.4.1.3, 1.4.1.4
   H2O + NADP + L-Glutamate <=> NADPH + NH3 + 2-Oxoglutarate + H+  (cytosol_0)
   Genes: fig|287.6642.peg.5469

11. L-Glutamate:NADP+ oxidoreductase (transaminating), EC 1.4.1.13
   NADP + 2 L-Glutamate <=> NADPH + 2-Oxoglutarate + L-Glutamine + H+  (cytosol_0)
   Genes: fig|287.6642.peg.5958 and fig|287.6642.peg.5957

12. L-Glutamine amidohydrolase, EC 3.5.1.2, 3.5.1.38, 6.3.5.4
   H2O + L-Glutamine => NH3 + L-Glutamate  (cytosol_0)
   Genes: fig|287.6642.peg.4096

13. Succinate-semialdehyde:NADP+ oxidoreductase, EC 1.2.1.16, 1.2.1.79
   H2O + NADP + 4-Oxobutanoate => NADPH + Succinate + 2 H+  (cytosol_0)
   Genes: fig|287.6642.peg.6087

14. Succinate-semialdehyde:NAD+ oxidoreductase, EC 1.2.1.16, 1.2.1.24
   H2O + NAD + 4-Oxobutanoate => NADH + Succinate + 2 H+  (cytosol_0)
   Genes: fig|287.6642.peg.6087

15. L-Citrulline:L-aspartate ligase (AMP-forming), EC 6.3.4.5
   ATP + L-Aspartate + Citrulline <=> PPi + AMP + 2 H+ + L-Argininosuccinate  (cytosol_0)
   Genes: fig|287.6642.peg.1564 or fig|287.6642.peg.1563

16. 2 Nomega L argininosuccinate arginine lyase fumarate forming, EC 4.3.2.1
   L-Argininosuccinate <=> L-Arginine + Fumarate  (cytosol_0)
   Genes: fig|287.6642.peg.6265

17. L-Aspartate ammonia-lyase, EC 3.5.1.38, 4.3.1.1
   L-Aspartate <=> NH3 + Fumarate  (cytosol_0)
   Genes: fig|287.6642.peg.6464

18. Carbon dioxide ammonia ligase ADP forming carbamate phosphorylating, EC 6.3.4.16, 6.3.4.16-
   H2O + 2 ATP + CO2 + NH3 <=> 2 ADP + Phosphate + 3 H+ + Carbamoylphosphate  (cytosol_0)
   Genes: fig|287.6642.peg.1444

Subsystem: Alanine, aspartate and glutamate metabolism